Cardiolipin Biosynthesis CL(13:0/a-13:0/a-21:0/a-25:0) (SMP0196266, PW197959)

Organism: Homo sapiens
Category: Metabolite Pathway / Metabolic

Summary:
Cardiolipin (CL) is an important component of the inner mitochondrial membrane where it constitutes about 20% of the total lipid composition. It is essential for the optimal function of numerous enzymes that are involved in mitochondrial energy metabolism (Wikipedia). Cardiolipin biosynthesis occurs mainly in the mitochondria, but there also exists an alternative synthesis route for CDP-diacylglycerol that takes place in the endoplasmic reticulum. This second route may supplement this pathway. All membrane-localized enzymes are coloured dark green in the image. First, dihydroxyacetone phosphate (or glycerone phosphate) from glycolysis is used by the cytosolic enzyme glycerol-3-phosphate dehydrogenase [NAD(+)] to synthesize sn-glycerol 3-phosphate. Second, the mitochondrial outer membrane enzyme glycerol-3-phosphate acyltransferase esterifies an acyl-group to the sn-1 position of sn-glycerol 3-phosphate to form 1-acyl-sn-glycerol 3-phosphate (lysophosphatidic acid or LPA). Third, the enzyme 1-acyl-sn-glycerol-3-phosphate acyltransferase converts LPA into phosphatidic acid (PA or 1,2-diacyl-sn-glycerol 3-phosphate) by esterifying an acyl-group to the sn-2 position of the glycerol backbone. PA is then transferred to the inner mitochondrial membrane to continue cardiolipin synthesis. Fourth, magnesium-dependent phosphatidate cytidylyltransferase catalyzes the conversion of PA into CDP-diacylglycerol. Fifth, CDP-diacylglycerol--glycerol-3-phosphate 3-phosphatidyltransferase synthesizes phosphatidylglycerophosphate (PGP). Sixth, phosphatidylglycerophosphatase and protein-tyrosine phosphatase dephosphorylates PGP to form phosphatidylglycerol (PG). Last, cardiolipin synthase catalyzes the synthesis of cardiolipin by transferring a phosphatidyl group from a second CDP-diacylglycerol to PG. It requires a divalent metal cation cofactor.

Reactions among these elements:
1. Dihydroxyacetone phosphate + NADH => Glycerol 3-phosphate + NAD; catalysed by Glycerol-3-phosphate dehydrogenase [NAD(+)], cytoplasmic (GPD1)

Proteins:
Glycerol-3-phosphate dehydrogenase [NAD(+)], cytoplasmic (GPD1, P21695); 1-Acyl-sn-glycerol-3-phosphate acyltransferase epsilon (AGPAT5, Q9NUQ2); Phosphatidate cytidylyltransferase 2 (CDS2, O95674); CDP-diacylglycerol--glycerol-3-phosphate 3-phosphatidyltransferase, mitochondrial (PGS1, Q32NB8); Phosphatidylglycerophosphatase and protein-tyrosine phosphatase 1 (PTPMT1, Q8WUK0); Cardiolipin synthase (CRLS1, Q9UJA2); Glycerol-3-phosphate acyltransferase

Genes in the diagram:
GPAM

Metabolites:
Anteisotridecanoyl-CoA; CDP-DG(a-21:0/a-25:0); Coenzyme A; Cytidine monophosphate; Cytidine triphosphate; Dihydroxyacetone phosphate; Glycerol 3-phosphate; Hydrogen Ion; NAD; NADH; PG(16:0/16:0); Phosphate; Pyrophosphate; Tridecanoyl-CoA; Water

References:
PMID 16678169, PMID 21173190, PMID 22409430, PMID 16460752, PMID 24549054, PMID 7772607, PMID 14702039, PMID 17974005